Pyrimidine synthesis in Bacillus wiedmannii BAG6X1 1
Subsystem of AGORA2 Bacillus wiedmannii BAG6X1 1, a genome-scale metabolic model of Bacillus wiedmannii BAG6X1 1, version 2.01. It holds 21 reactions and 17 genes.

1. Carbamoyl-Phosphate Synthase (Glutamine-Hydrolysing) (CBPS), EC 6.3.5.5
   2 ATP + L-glutamine + H2O + Bicarbonate => 2 ADP + Carbamoyl phosphate + L-glutamate + 2 H+ + phosphate  (cytosol)
   Genes: 1053194.3.3531_1.peg or 1053194.3.3532_4.peg

2. aspartate carbamoyltransferase (ASPCT), EC 2.1.3.2
   L-aspartate + Carbamoyl phosphate => N-Carbamoyl-L-aspartate + H+ + phosphate  (cytosol)
   Genes: 1053194.3.3534_5.peg

3. Dihydroorotase (DHORTS), EC 3.5.2.3
   (S)-dihydroorotate + H2O <=> N-Carbamoyl-L-aspartate + H+  (cytosol)
   Genes: 1053194.3.3533_6.peg

4. CTP Synthase (Glutamine) (CTPS2), EC 6.3.4.2
   ATP + L-glutamine + H2O + UTP => ADP + CTP + L-glutamate + 2 H+ + phosphate  (cytosol)
   Genes: 1053194.3.5012_19.peg

5. Orotidine-5-phosphate pyrophosphate phosphoribosyltransferase (OROTPT), EC 2.4.2.10
   Orotate + 5-Phospho-alpha-D-ribose 1-diphosphate => Orotidine 5-phosphate + Diphosphate  (cytosol)
   Genes: 1053194.3.3527_13.peg

6. Orotidine-5-Phosphate Decarboxylase (OMPDC), EC 4.1.1.23
   H+ + Orotidine 5-phosphate => CO2 + UMP  (cytosol)
   Genes: 1053194.3.3528_14.peg

7. Uridine Kinase (ATP:Uridine) (URIK1), EC 2.7.1.213, 2.7.1.48
   ATP + Uridine => ADP + H+ + UMP  (cytosol)
   Genes: Bacillus_wiedmannii_BAG6X1_1__.RAST.CDS.4097 or (Bacillus_wiedmannii_BAG6X1_1__.RAST.CDS.2538 or Bacillus_wiedmannii_BAG6X1_1__.RAST.CDS.2606)

8. cytidine kinase (dCTP:Cytidine) (URIK10), EC 2.7.1.48
   Cytidine + dCTP => CMP + dCDP + H+  (cytosol)
   Genes: Bacillus_wiedmannii_BAG6X1_1__.RAST.CDS.4097

9. cytidine kinase (dUTP:Cytidine) (URIK11), EC 2.7.1.48
   Cytidine + dUTP => CMP + dUDP + H+  (cytosol)
   Genes: Bacillus_wiedmannii_BAG6X1_1__.RAST.CDS.4097

10. cytidine kinase (dATP:Cytidine) (URIK12), EC 2.7.1.48
   Cytidine + dATP => CMP + dADP + H+  (cytosol)
   Genes: Bacillus_wiedmannii_BAG6X1_1__.RAST.CDS.4097

11. cytidine kinase (dGTP:Cytidine) (URIK13), EC 2.7.1.48
   Cytidine + dGTP => CMP + dGDP + H+  (cytosol)
   Genes: Bacillus_wiedmannii_BAG6X1_1__.RAST.CDS.4097

12. cytidine kinase (dTTP:Cytidine) (URIK14), EC 2.7.1.48
   Cytidine + dTTP => CMP + dTDP + H+  (cytosol)
   Genes: Bacillus_wiedmannii_BAG6X1_1__.RAST.CDS.4097

13. uridine kinase (GTP:Uridine) (URIK2), EC 2.7.1.48
   GTP + Uridine => GDP + H+ + UMP  (cytosol)
   Genes: Bacillus_wiedmannii_BAG6X1_1__.RAST.CDS.4097 or (Bacillus_wiedmannii_BAG6X1_1__.RAST.CDS.2538 or Bacillus_wiedmannii_BAG6X1_1__.RAST.CDS.2606)

14. uridine kinase (ITP:Uridine) (URIK3), EC 2.7.1.48
   ITP(3-) + Uridine => H+ + IDP(3-) + UMP  (cytosol)
   Genes: Bacillus_wiedmannii_BAG6X1_1__.RAST.CDS.4097 or (Bacillus_wiedmannii_BAG6X1_1__.RAST.CDS.2606 or Bacillus_wiedmannii_BAG6X1_1__.RAST.CDS.2538)

15. uridine kinase (UTP:Uridine) (URIK4), EC 2.7.1.48
   Uridine + UTP => H+ + UDP + UMP  (cytosol)
   Genes: Bacillus_wiedmannii_BAG6X1_1__.RAST.CDS.4097

16. uridine kinase (dCTP:Uridine) (URIK5), EC 2.7.1.48
   dCTP + Uridine => dCDP + H+ + UMP  (cytosol)
   Genes: Bacillus_wiedmannii_BAG6X1_1__.RAST.CDS.4097

17. uridine kinase (dUTP:Uridine) (URIK6), EC 2.7.1.48
   dUTP + Uridine => dUDP + H+ + UMP  (cytosol)
   Genes: Bacillus_wiedmannii_BAG6X1_1__.RAST.CDS.4097

18. uridine kinase (dATP:Uridine) (URIK7), EC 2.7.1.48
   dATP + Uridine => dADP + H+ + UMP  (cytosol)
   Genes: Bacillus_wiedmannii_BAG6X1_1__.RAST.CDS.4097

19. uridine kinase (dGTP:Uridine) (URIK8), EC 2.7.1.48
   dGTP + Uridine => dGDP + H+ + UMP  (cytosol)
   Genes: Bacillus_wiedmannii_BAG6X1_1__.RAST.CDS.4097

20. uridine kinase (dTTP:Uridine) (URIK9), EC 2.7.1.48
   dTTP + Uridine => dTDP + H+ + UMP  (cytosol)
   Genes: Bacillus_wiedmannii_BAG6X1_1__.RAST.CDS.4097

21. yUMP synthetase (YUMPS), EC 4.2.1.70
   alpha-D-Ribose 5-phosphate + uracil <=> H2O + Pseudouridine 5-phosphate  (cytosol)
   Genes: ((Bacillus_wiedmannii_BAG6X1_1__.RAST.CDS.5591 or Bacillus_wiedmannii_BAG6X1_1__.RAST.CDS.5310 or Bacillus_wiedmannii_BAG6X1_1__.RAST.CDS.4261) and Bacillus_wiedmannii_BAG6X1_1__.RAST.CDS.3508) or unknown genes and Bacillus_wiedmannii_BAG6X1_1__.RAST.CDS.4436 and Bacillus_wiedmannii_BAG6X1_1__.RAST.CDS.3591 and Bacillus_wiedmannii_BAG6X1_1__.RAST.CDS.945 and unknown gene)